The Consensus Genome-Scale Metabolic Model of Yeast (hongzhonglu/digital_cell_course): Phenylalanine metabolism
Organism: Saccharomyces cerevisiae S288C
6 reactions and 9 genes.

reaction | equation | compartment | EC | gene rule | PMID
r_0169: aldehyde dehydrogenase (2-phenylethanol, NAD) | H+ + NADH + phenylacetaldehyde => 2-phenylethanol + NAD | cytoplasm | 1.1.1.-, 1.1.1.1, 1.1.1.284 | ADH5 or SFA1 or ADH1 | 12702265
r_0170: aldehyde dehydrogenase (2-phenylethanol, NAD) | H+ + NADH + phenylacetaldehyde => 2-phenylethanol + NAD | mitochondrion | 1.1.1.1 | ADH4 or ADH3 | 12499363
r_0171: aldehyde dehydrogenase (2-phenylethanol, NADP) | H+ + NADPH + phenylacetaldehyde => 2-phenylethanol + NADP(+) | cytoplasm | 1.1.1.2 | ADH7 or ADH6 | 11742541, 12423374
r_4340: D-amino-acid N-acetyltransferase HPA3 (DNT) (EC 2.3.1.36) (EC 2.3.1.48) (Histone and other protein acetyltransferase 3) | acetyl-CoA + [protein]-L-lysine <=> CoA + H+ + [protein]-N(6)-acetyl-L-lysine | cytoplasm | 2.3.1.36, 2.3.1.48 | HPA3 | -
r_4568: R06790 | H+ + phenylacetic acid => 4-hydroxyphenyl acetate | cytoplasm | - | - | -
r_4751: D-phenylalanine N-acetyltransferase | acetyl-CoA + D-phenylalanine => CoA + N-acetyl-D-phenylalanine | cytoplasm | 2.3.1.36 | HPA3 or HPA2 | -

Genes: ADH5, SFA1, ADH1, ADH4, ADH3, ADH7, ADH6, HPA3, HPA2